One subsystem of KBase model GCF_000190595.1, a genome-scale metabolic model of Cellulophaga lytica DSM 7489: 3 reactions and 1 gene.
The model file names no subsystems; reactions are grouped by the subsystem or pathway that their identifiers have in BiGG, VMH, KEGG or MetaCyc, so a group may be only a fragment of its pathway.

1. Geranylgeranyl-diphosphate:geranylgeranyl-diphosphate geranylgeranyltransferase, EC 2.5.1.32, 2.5.1.99
   2 Geranylgeranyl diphosphate => PPi + H+ + Prephytoene diphosphate  (cytosol)
   Genes: CELLY_RS02310

2. prephytoene diphosphate:geranylgeranyl-diphosphate geranylgeranyltransferase, EC 2.5.1.32
   Prephytoene diphosphate => PPi + H+ + 15-cis-Phytoene  (cytosol)
   Genes: CELLY_RS02310

3. prephytoene diphosphate:geranylgeranyl-diphosphate geranylgeranyltransferase, EC 2.5.1.32
   Prephytoene diphosphate => PPi + H+ + Phytoene  (cytosol)
   Genes: CELLY_RS02310

Subsystem: Carotenoid biosynthesis